Phenylalanine, tyrosine and tryptophan biosynthesis - Streptococcus pyogenes M1 GAS (serotype M1)
KEGG pathway spy00400
Organism: Streptococcus pyogenes M1 GAS (serotype M1) (Prokaryotes > Bacteria > Bacilli > Streptococcus)
The steps and any description are KEGG's general ones. This genome's genes are matched to them by orthology.
Class: Metabolism > Amino acid metabolism

Shikimate pathway, phosphoenolpyruvate + erythrose-4P => chorismate (module M00022, complete in this genome):
Step 1: Phosphoenolpyruvate + D-Erythrose 4-phosphate => 2-Dehydro-3-deoxy-D-arabino-heptonate 7-phosphate. Phosphoenolpyruvate + D-Erythrose 4-phosphate + H2O <=> 2-Dehydro-3-deoxy-D-arabino-heptonate 7-phosphate + Orthophosphate (R01826, EC 2.5.1.54). Catalysed by 3-deoxy-7-phosphoheptulonate synthase: SPy_1576.
Step 2: 2-Dehydro-3-deoxy-D-arabino-heptonate 7-phosphate => 3-Dehydroquinate. 2-Dehydro-3-deoxy-D-arabino-heptonate 7-phosphate <=> 3-Dehydroquinate + Orthophosphate (R03083, EC 4.2.3.4). Catalysed by 3-dehydroquinate synthase: aroB (SPy_1577).
Step 3: 3-Dehydroquinate <=> 3-Dehydroshikimate. 3-Dehydroquinate <=> 3-Dehydroshikimate + H2O (R03084, EC 4.2.1.10). Catalysed by 3-dehydroquinate dehydratase I: aroD (SPy_0809).
Step 4: 3-Dehydroshikimate <=> Shikimate. Shikimate + NADP+ <=> 3-Dehydroshikimate + NADPH + H+ (R02413, EC 1.1.1.25). Catalysed by shikimate dehydrogenase: aroE.2 (SPy_0534).
Step 5: Shikimate => Shikimate 3-phosphate. ATP + Shikimate <=> ADP + Shikimate 3-phosphate (R02412, EC 2.7.1.71). Catalysed by shikimate kinase: aroK (SPy_1351).
Step 6: Shikimate 3-phosphate <=> 5-O-(1-Carboxyvinyl)-3-phosphoshikimate. Phosphoenolpyruvate + Shikimate 3-phosphate <=> Orthophosphate + 5-O-(1-Carboxyvinyl)-3-phosphoshikimate (R03460, EC 2.5.1.19). Catalysed by 3-phosphoshikimate 1-carboxyvinyltransferase: aroA (SPy_1352).
Step 7: 5-O-(1-Carboxyvinyl)-3-phosphoshikimate => Chorismate. 5-O-(1-Carboxyvinyl)-3-phosphoshikimate <=> Chorismate + Orthophosphate (R01714, EC 4.2.3.5). Catalysed by chorismate synthase: aroF (SPy_0810).

Further reactions:
- Chorismate => Anthranilate. Chorismate + Ammonia <=> Anthranilate + Pyruvate + H2O (R00985, EC 4.1.3.27). Catalysed by anthranilate synthase component II: trpG (SPy_1991).
- Chorismate => Anthranilate. Chorismate + L-Glutamine <=> Anthranilate + Pyruvate + L-Glutamate (R00986, EC 4.1.3.27). Catalysed by anthranilate synthase component II: trpG.
- Chorismate <=> Prephenate (R01715, EC 5.4.99.5). Catalysed by chorismate mutase: SPy_0722.

Modules complete in this genome:
- Shikimate pathway, phosphoenolpyruvate + erythrose-4P => chorismate (M00022)
